Inositol phosphate metabolism in Saccharomyces cerevisiae S288C
Subsystem of Model Exported from COBRA Toolbox (hongzhonglu/yeast_GEM_multi_omics_analysis), a genome-scale metabolic model of Saccharomyces cerevisiae S288C. It holds 136 reactions and 14 genes.

- 4-diphospho-1D-myo-inositol pentakisphosphate + H2O → H+ + myo-inositol hexakisphosphate + phosphate in the cytoplasm. 4PP-IP5 depyrophosphorylation to IP6, encoded by VIP1 or DDP1. model.S(601,56) curated (PR #222) | rxnDirection curated (PR #227)
- 5-diphospho-1D-myo-inositol pentakisphosphate + H2O → H+ + myo-inositol hexakisphosphate + phosphate in the cytoplasm. 5-diphosphoinositol-1,2,3,4,6-pentakisphosphate diphosphohydrolase, encoded by DDP1. model.S(601,65) curated (PR #222)
- 5-diphospho-1D-myo-inositol pentakisphosphate + 2 H+ + phosphate ⇌ 4,5-bis(diphospho)-1D-myo-inositol tetrakisphosphate + H2O in the cytoplasm. 5PP-IP5 pyrophosphorylation to 4,5-PP2-IP4, encoded by VIP1.
- 5-diphospho-1D-myo-inositol pentakisphosphate + 2 H+ + phosphate ⇌ 5,6-bis(diphospho)-1D-myo-inositol tetrakisphosphate + H2O in the cytoplasm. 5PP-IP5 pyrophosphorylation to 5,6-PP2-IP4, encoded by VIP1.
- 5,6-bis(diphospho)-1D-myo-inositol tetrakisphosphate + 3 H2O → 3 H+ + myo-inositol 1,3,4,5,6-pentakisphosphate + 3 phosphate in the cytoplasm. diphosphoinositol-1,3,4,6-tetrakisphosphate diphosphohydrolase, encoded by DDP1. model.S(601,314) curated (PR #222)
- 6-diphospho-1D-myo-inositol pentakisphosphate + H2O → H+ + myo-inositol hexakisphosphate + phosphate in the cytoplasm. 6PP-IP5 depyrophosphorylation to IP6, encoded by VIP1 or DDP1. model.S(601,75) curated (PR #222) | rxnDirection curated (PR #227)
- D-glucose 6-phosphate → 1D-myo-inositol 1-phosphate in the cytoplasm. myo-inositol-1-phosphate synthase, encoded by INO1.
- 1D-myo-inositol 1-phosphate + H2O → myo-inositol + phosphate in the cytoplasm. myo-inositol 1-phosphatase, encoded by INM2 or INM1.
- CDP-diacylglycerol (1-16:0, 2-16:1) + myo-inositol → 2 H+ + CMP + 1-phosphatidyl-1D-myo-inositol (1-16:0, 2-16:1) in the cytoplasm. PI synthase (1-16:0, 2-16:1), ER membrane, encoded by PIS1. model.S(1281,1146) curated (PR #222)
- CDP-diacylglycerol (1-16:1, 2-16:1) + myo-inositol → 2 H+ + CMP + 1-phosphatidyl-1D-myo-inositol (1-16:1, 2-16:1) in the cytoplasm. PI synthase (1-16:1, 2-16:1), ER membrane, encoded by PIS1. model.S(1281,1147) curated (PR #222)
- CDP-diacylglycerol (1-18:0, 2-16:1) + myo-inositol → 2 H+ + CMP + 1-phosphatidyl-1D-myo-inositol (1-18:0, 2-16:1) in the cytoplasm. PI synthase (1-18:0, 2-16:1), ER membrane, encoded by PIS1. model.S(1281,1148) curated (PR #222)
- CDP-diacylglycerol (1-18:1, 2-16:1) + myo-inositol → 2 H+ + CMP + 1-phosphatidyl-1D-myo-inositol (1-18:1, 2-16:1) in the cytoplasm. PI synthase (1-18:1, 2-16:1), ER membrane, encoded by PIS1. model.S(1281,1149) curated (PR #222)
- CDP-diacylglycerol (1-16:0, 2-18:1) + myo-inositol → 2 H+ + CMP + 1-phosphatidyl-1D-myo-inositol (1-16:0, 2-18:1) in the cytoplasm. PI synthase (1-16:0, 2-18:1), ER membrane, encoded by PIS1. model.S(1281,1150) curated (PR #222)
- CDP-diacylglycerol (1-16:1, 2-18:1) + myo-inositol → 2 H+ + CMP + 1-phosphatidyl-1D-myo-inositol (1-16:1, 2-18:1) in the cytoplasm. PI synthase (1-16:1, 2-18:1), ER membrane, encoded by PIS1. model.S(1281,1151) curated (PR #222)
- CDP-diacylglycerol (1-18:0, 2-18:1) + myo-inositol → 2 H+ + CMP + 1-phosphatidyl-1D-myo-inositol (1-18:0, 2-18:1) in the cytoplasm. PI synthase (1-18:0, 2-18:1), ER membrane, encoded by PIS1. model.S(1281,1152) curated (PR #222)
- CDP-diacylglycerol (1-18:1, 2-18:1) + myo-inositol → 2 H+ + CMP + 1-phosphatidyl-1D-myo-inositol (1-18:1, 2-18:1) in the cytoplasm. PI synthase (1-18:1, 2-18:1), ER membrane, encoded by PIS1. model.S(1281,1153) curated (PR #222)
- ATP + H+ + 1-phosphatidyl-1D-myo-inositol 4-phosphate (1-16:0, 2-16:1) → ADP + 1-phosphatidyl-1D-myo-inositol 4,5-bisphosphate (1-16:0, 2-16:1) in the cytoplasm. PI 4-P 5-kinase (1-16:0, 2-16:1), nucleus, encoded by MSS4. model.S(607,1544) curated (PR #222)
- ATP + H+ + 1-phosphatidyl-1D-myo-inositol 4-phosphate (1-16:1, 2-16:1) → ADP + 1-phosphatidyl-1D-myo-inositol 4,5-bisphosphate (1-16:1, 2-16:1) in the cytoplasm. PI 4-P 5-kinase (1-16:1, 2-16:1), nucleus, encoded by MSS4. model.S(607,1545) curated (PR #222)
- ATP + H+ + 1-phosphatidyl-1D-myo-inositol 4-phosphate (1-18:0, 2-16:1) → ADP + 1-phosphatidyl-1D-myo-inositol 4,5-bisphosphate (1-18:0, 2-16:1) in the cytoplasm. PI 4-P 5-kinase (1-18:0, 2-16:1), nucleus, encoded by MSS4. model.S(607,1546) curated (PR #222)
- ATP + H+ + 1-phosphatidyl-1D-myo-inositol 4-phosphate (1-18:1, 2-16:1) → ADP + 1-phosphatidyl-1D-myo-inositol 4,5-bisphosphate (1-18:1, 2-16:1) in the cytoplasm. PI 4-P 5-kinase (1-18:1, 2-16:1), nucleus, encoded by MSS4. model.S(607,1547) curated (PR #222)
- ATP + H+ + 1-phosphatidyl-1D-myo-inositol 4-phosphate (1-16:0, 2-18:1) → ADP + 1-phosphatidyl-1D-myo-inositol 4,5-bisphosphate (1-16:0, 2-18:1) in the cytoplasm. PI 4-P 5-kinase (1-16:0, 2-18:1), nucleus, encoded by MSS4. model.S(607,1548) curated (PR #222)
- ATP + H+ + 1-phosphatidyl-1D-myo-inositol 4-phosphate (1-16:1, 2-18:1) → ADP + 1-phosphatidyl-1D-myo-inositol 4,5-bisphosphate (1-16:1, 2-18:1) in the cytoplasm. PI 4-P 5-kinase (1-16:1, 2-18:1), nucleus, encoded by MSS4. model.S(607,1549) curated (PR #222)
- ATP + H+ + 1-phosphatidyl-1D-myo-inositol 4-phosphate (1-18:0, 2-18:1) → ADP + 1-phosphatidyl-1D-myo-inositol 4,5-bisphosphate (1-18:0, 2-18:1) in the cytoplasm. PI 4-P 5-kinase (1-18:0, 2-18:1), nucleus, encoded by MSS4. model.S(607,1550) curated (PR #222)
- ATP + H+ + 1-phosphatidyl-1D-myo-inositol 4-phosphate (1-18:1, 2-18:1) → ADP + 1-phosphatidyl-1D-myo-inositol 4,5-bisphosphate (1-18:1, 2-18:1) in the cytoplasm. PI 4-P 5-kinase (1-18:1, 2-18:1), nucleus, encoded by MSS4. model.S(607,1551) curated (PR #222)
- H2O + 1-phosphatidyl-1D-myo-inositol 3-phosphate (1-16:0, 2-16:1) → 2 H+ + phosphate + 1-phosphatidyl-1D-myo-inositol (1-16:0, 2-16:1) in the cytoplasm. PI 3-P phosphatase (1-16:0, 2-16:1), ER membrane, encoded by SAC1. model.S(1281,1802) curated (PR #222)
- H2O + 1-phosphatidyl-1D-myo-inositol 3-phosphate (1-16:1, 2-16:1) → 2 H+ + phosphate + 1-phosphatidyl-1D-myo-inositol (1-16:1, 2-16:1) in the cytoplasm. PI 3-P phosphatase (1-16:1, 2-16:1), ER membrane, encoded by SAC1. model.S(1281,1803) curated (PR #222)
- H2O + 1-phosphatidyl-1D-myo-inositol 3-phosphate (1-18:0, 2-16:1) → 2 H+ + phosphate + 1-phosphatidyl-1D-myo-inositol (1-18:0, 2-16:1) in the cytoplasm. PI 3-P phosphatase (1-18:0, 2-16:1), ER membrane, encoded by SAC1. model.S(1281,1804) curated (PR #222)
- H2O + 1-phosphatidyl-1D-myo-inositol 3-phosphate (1-18:1, 2-16:1) → 2 H+ + phosphate + 1-phosphatidyl-1D-myo-inositol (1-18:1, 2-16:1) in the cytoplasm. PI 3-P phosphatase (1-18:1, 2-16:1), ER membrane, encoded by SAC1. model.S(1281,1805) curated (PR #222)
- H2O + 1-phosphatidyl-1D-myo-inositol 3-phosphate (1-16:0, 2-18:1) → 2 H+ + phosphate + 1-phosphatidyl-1D-myo-inositol (1-16:0, 2-18:1) in the cytoplasm. PI 3-P phosphatase (1-16:0, 2-18:1), ER membrane, encoded by SAC1. model.S(1281,1806) curated (PR #222)
- H2O + 1-phosphatidyl-1D-myo-inositol 3-phosphate (1-16:1, 2-18:1) → 2 H+ + phosphate + 1-phosphatidyl-1D-myo-inositol (1-16:1, 2-18:1) in the cytoplasm. PI 3-P phosphatase (1-16:1, 2-18:1), ER membrane, encoded by SAC1. model.S(1281,1807) curated (PR #222)
- H2O + 1-phosphatidyl-1D-myo-inositol 3-phosphate (1-18:0, 2-18:1) → 2 H+ + phosphate + 1-phosphatidyl-1D-myo-inositol (1-18:0, 2-18:1) in the cytoplasm. PI 3-P phosphatase (1-18:0, 2-18:1), ER membrane, encoded by SAC1. model.S(1281,1808) curated (PR #222)
- H2O + 1-phosphatidyl-1D-myo-inositol 3-phosphate (1-18:1, 2-18:1) → 2 H+ + phosphate + 1-phosphatidyl-1D-myo-inositol (1-18:1, 2-18:1) in the cytoplasm. PI 3-P phosphatase (1-18:1, 2-18:1), ER membrane, encoded by SAC1. model.S(1281,1809) curated (PR #222)
- H2O + 1-phosphatidyl-1D-myo-inositol 3-phosphate (1-16:0, 2-16:1) → phosphate + 2 H+ + 1-phosphatidyl-1D-myo-inositol (1-16:0, 2-16:1) in the cytoplasm. PI 3-P phosphatase (1-16:0, 2-16:1), Golgi membrane, encoded by SAC1. model.S(1640,1810) curated (PR #222)
- H2O + 1-phosphatidyl-1D-myo-inositol 3-phosphate (1-16:1, 2-16:1) → phosphate + 2 H+ + 1-phosphatidyl-1D-myo-inositol (1-16:1, 2-16:1) in the cytoplasm. PI 3-P phosphatase (1-16:1, 2-16:1), Golgi membrane, encoded by SAC1. model.S(1640,1811) curated (PR #222)
- H2O + 1-phosphatidyl-1D-myo-inositol 3-phosphate (1-18:0, 2-16:1) → phosphate + 2 H+ + 1-phosphatidyl-1D-myo-inositol (1-18:0, 2-16:1) in the cytoplasm. PI 3-P phosphatase (1-18:0, 2-16:1), Golgi membrane, encoded by SAC1. model.S(1640,1812) curated (PR #222)
- H2O + 1-phosphatidyl-1D-myo-inositol 3-phosphate (1-18:1, 2-16:1) → phosphate + 2 H+ + 1-phosphatidyl-1D-myo-inositol (1-18:1, 2-16:1) in the cytoplasm. PI 3-P phosphatase (1-18:1, 2-16:1), Golgi membrane, encoded by SAC1. model.S(1640,1813) curated (PR #222)
- H2O + 1-phosphatidyl-1D-myo-inositol 3-phosphate (1-16:0, 2-18:1) → phosphate + 2 H+ + 1-phosphatidyl-1D-myo-inositol (1-16:0, 2-18:1) in the cytoplasm. PI 3-P phosphatase (1-16:0, 2-18:1), Golgi membrane, encoded by SAC1. model.S(1640,1814) curated (PR #222)
- H2O + 1-phosphatidyl-1D-myo-inositol 3-phosphate (1-16:1, 2-18:1) → phosphate + 2 H+ + 1-phosphatidyl-1D-myo-inositol (1-16:1, 2-18:1) in the cytoplasm. PI 3-P phosphatase (1-16:1, 2-18:1), Golgi membrane, encoded by SAC1. model.S(1640,1815) curated (PR #222)
- H2O + 1-phosphatidyl-1D-myo-inositol 3-phosphate (1-18:0, 2-18:1) → phosphate + 2 H+ + 1-phosphatidyl-1D-myo-inositol (1-18:0, 2-18:1) in the cytoplasm. PI 3-P phosphatase (1-18:0, 2-18:1), Golgi membrane, encoded by SAC1. model.S(1640,1816) curated (PR #222)
- H2O + 1-phosphatidyl-1D-myo-inositol 3-phosphate (1-18:1, 2-18:1) → phosphate + 2 H+ + 1-phosphatidyl-1D-myo-inositol (1-18:1, 2-18:1) in the cytoplasm. PI 3-P phosphatase (1-18:1, 2-18:1), Golgi membrane, encoded by SAC1. model.S(1640,1817) curated (PR #222)
- H2O + 1-phosphatidyl-1D-myo-inositol 4-phosphate (1-16:0, 2-16:1) → 2 H+ + phosphate + 1-phosphatidyl-1D-myo-inositol (1-16:0, 2-16:1) in the cytoplasm. PI 4-P phosphatase (1-16:0, 2-16:1), ER membrane, encoded by SAC1. model.S(1281,1834) curated (PR #222)
- H2O + 1-phosphatidyl-1D-myo-inositol 4-phosphate (1-16:1, 2-16:1) → 2 H+ + phosphate + 1-phosphatidyl-1D-myo-inositol (1-16:1, 2-16:1) in the cytoplasm. PI 4-P phosphatase (1-16:1, 2-16:1), ER membrane, encoded by SAC1. model.S(1281,1835) curated (PR #222)
- H2O + 1-phosphatidyl-1D-myo-inositol 4-phosphate (1-18:0, 2-16:1) → 2 H+ + phosphate + 1-phosphatidyl-1D-myo-inositol (1-18:0, 2-16:1) in the cytoplasm. PI 4-P phosphatase (1-18:0, 2-16:1), ER membrane, encoded by SAC1. model.S(1281,1836) curated (PR #222)
- H2O + 1-phosphatidyl-1D-myo-inositol 4-phosphate (1-18:1, 2-16:1) → 2 H+ + phosphate + 1-phosphatidyl-1D-myo-inositol (1-18:1, 2-16:1) in the cytoplasm. PI 4-P phosphatase (1-18:1, 2-16:1), ER membrane, encoded by SAC1. model.S(1281,1837) curated (PR #222)
- H2O + 1-phosphatidyl-1D-myo-inositol 4-phosphate (1-16:0, 2-18:1) → 2 H+ + phosphate + 1-phosphatidyl-1D-myo-inositol (1-16:0, 2-18:1) in the cytoplasm. PI 4-P phosphatase (1-16:0, 2-18:1), ER membrane, encoded by SAC1. model.S(1281,1838) curated (PR #222)
- H2O + 1-phosphatidyl-1D-myo-inositol 4-phosphate (1-16:1, 2-18:1) → 2 H+ + phosphate + 1-phosphatidyl-1D-myo-inositol (1-16:1, 2-18:1) in the cytoplasm. PI 4-P phosphatase (1-16:1, 2-18:1), ER membrane, encoded by SAC1. model.S(1281,1839) curated (PR #222)
- H2O + 1-phosphatidyl-1D-myo-inositol 4-phosphate (1-18:0, 2-18:1) → 2 H+ + phosphate + 1-phosphatidyl-1D-myo-inositol (1-18:0, 2-18:1) in the cytoplasm. PI 4-P phosphatase (1-18:0, 2-18:1), ER membrane, encoded by SAC1. model.S(1281,1840) curated (PR #222)
- H2O + 1-phosphatidyl-1D-myo-inositol 4-phosphate (1-18:1, 2-18:1) → 2 H+ + phosphate + 1-phosphatidyl-1D-myo-inositol (1-18:1, 2-18:1) in the cytoplasm. PI 4-P phosphatase (1-18:1, 2-18:1), ER membrane, encoded by SAC1. model.S(1281,1841) curated (PR #222)
- H2O + 1-phosphatidyl-1D-myo-inositol 4-phosphate (1-16:0, 2-16:1) → phosphate + 2 H+ + 1-phosphatidyl-1D-myo-inositol (1-16:0, 2-16:1) in the cytoplasm. PI 4-P phosphatase (1-16:0, 2-16:1), Golgi membrane, encoded by SAC1. model.S(1640,1842) curated (PR #222)
- H2O + 1-phosphatidyl-1D-myo-inositol 4-phosphate (1-16:1, 2-16:1) → phosphate + 2 H+ + 1-phosphatidyl-1D-myo-inositol (1-16:1, 2-16:1) in the cytoplasm. PI 4-P phosphatase (1-16:1, 2-16:1), Golgi membrane, encoded by SAC1. model.S(1640,1843) curated (PR #222)
- H2O + 1-phosphatidyl-1D-myo-inositol 4-phosphate (1-18:0, 2-16:1) → phosphate + 2 H+ + 1-phosphatidyl-1D-myo-inositol (1-18:0, 2-16:1) in the cytoplasm. PI 4-P phosphatase (1-18:0, 2-16:1), Golgi membrane, encoded by SAC1. model.S(1640,1844) curated (PR #222)
- H2O + 1-phosphatidyl-1D-myo-inositol 4-phosphate (1-18:1, 2-16:1) → phosphate + 2 H+ + 1-phosphatidyl-1D-myo-inositol (1-18:1, 2-16:1) in the cytoplasm. PI 4-P phosphatase (1-18:1, 2-16:1), Golgi membrane, encoded by SAC1. model.S(1640,1845) curated (PR #222)
- H2O + 1-phosphatidyl-1D-myo-inositol 4-phosphate (1-16:0, 2-18:1) → phosphate + 2 H+ + 1-phosphatidyl-1D-myo-inositol (1-16:0, 2-18:1) in the cytoplasm. PI 4-P phosphatase (1-16:0, 2-18:1), Golgi membrane, encoded by SAC1. model.S(1640,1846) curated (PR #222)
- H2O + 1-phosphatidyl-1D-myo-inositol 4-phosphate (1-16:1, 2-18:1) → phosphate + 2 H+ + 1-phosphatidyl-1D-myo-inositol (1-16:1, 2-18:1) in the cytoplasm. PI 4-P phosphatase (1-16:1, 2-18:1), Golgi membrane, encoded by SAC1. model.S(1640,1847) curated (PR #222)
- H2O + 1-phosphatidyl-1D-myo-inositol 4-phosphate (1-18:0, 2-18:1) → phosphate + 2 H+ + 1-phosphatidyl-1D-myo-inositol (1-18:0, 2-18:1) in the cytoplasm. PI 4-P phosphatase (1-18:0, 2-18:1), Golgi membrane, encoded by SAC1. model.S(1640,1848) curated (PR #222)
- H2O + 1-phosphatidyl-1D-myo-inositol 4-phosphate (1-18:1, 2-18:1) → phosphate + 2 H+ + 1-phosphatidyl-1D-myo-inositol (1-18:1, 2-18:1) in the cytoplasm. PI 4-P phosphatase (1-18:1, 2-18:1), Golgi membrane, encoded by SAC1. model.S(1640,1849) curated (PR #222)
- H2O + 1-phosphatidyl-1D-myo-inositol 3,5-bisphosphate (1-16:0, 2-16:1) → 2 H+ + 1-phosphatidyl-1D-myo-inositol 3-phosphate (1-16:0, 2-16:1) + phosphate in the cytoplasm. PI 3,5-P2 phosphatase (1-16:0, 2-16:1), cell envelope, encoded by INP52 or INP53. model.S(600,1850) curated (PR #222)
- H2O + 1-phosphatidyl-1D-myo-inositol 3-phosphate (1-16:0, 2-16:1) → 2 H+ + 1-phosphatidyl-1D-myo-inositol (1-16:0, 2-16:1) + phosphate in the cytoplasm. PI 3-P phosphatase (1-16:0, 2-16:1), cell envelope, encoded by INP52 or INP53. model.S(600,1786) curated (PR #222)
- H+ + ATP + 1-phosphatidyl-1D-myo-inositol (1-16:0, 2-16:1) → ADP + 1-phosphatidyl-1D-myo-inositol 4-phosphate (1-16:0, 2-16:1) in the cytoplasm. phosphatidylinositol 4-kinase (1-16:0, 2-16:1), cell envelope, encoded by LSB6 or STT4. model.S(600,1504) curated (PR #222)
- H+ + ATP + 1-phosphatidyl-1D-myo-inositol 4-phosphate (1-16:0, 2-16:1) → ADP + 1-phosphatidyl-1D-myo-inositol 4,5-bisphosphate (1-16:0, 2-16:1) in the cytoplasm. PI 4-P 5-kinase (1-16:0, 2-16:1), cell envelope, encoded by MSS4. model.S(600,1552) curated (PR #222)
- 1-phosphatidyl-1D-myo-inositol 4,5-bisphosphate (1-16:0, 2-16:1) + H2O → 2 H+ + 1-phosphatidyl-1D-myo-inositol 4-phosphate (1-16:0, 2-16:1) + phosphate in the cytoplasm. PI 4,5-P2 phosphatase (1-16:0, 2-16:1), cell envelope, encoded by INP51 or INP52 or INP53. model.S(600,1866) curated (PR #222)
- 1-phosphatidyl-1D-myo-inositol 4-phosphate (1-16:0, 2-16:1) + H2O → 2 H+ + 1-phosphatidyl-1D-myo-inositol (1-16:0, 2-16:1) + phosphate in the cytoplasm. PI 4-P phosphatase (1-16:0, 2-16:1), cell envelope, encoded by INP52 or INP53. model.S(600,1818) curated (PR #222)
- H2O + 1-phosphatidyl-1D-myo-inositol 3,5-bisphosphate (1-16:1, 2-16:1) → 2 H+ + phosphate + 1-phosphatidyl-1D-myo-inositol 3-phosphate (1-16:1, 2-16:1) in the cytoplasm. PI 3,5-P2 phosphatase (1-16:1, 2-16:1), cell envelope, encoded by INP52 or INP53. model.S(600,1851) curated (PR #222)
- H2O + 1-phosphatidyl-1D-myo-inositol 3-phosphate (1-16:1, 2-16:1) → 2 H+ + 1-phosphatidyl-1D-myo-inositol (1-16:1, 2-16:1) + phosphate in the cytoplasm. PI 3-P phosphatase (1-16:1, 2-16:1), cell envelope, encoded by INP52 or INP53. model.S(600,1787) curated (PR #222)
- H+ + ATP + 1-phosphatidyl-1D-myo-inositol (1-16:1, 2-16:1) → ADP + 1-phosphatidyl-1D-myo-inositol 4-phosphate (1-16:1, 2-16:1) in the cytoplasm. phosphatidylinositol 4-kinase (1-16:1, 2-16:1), cell envelope, encoded by LSB6 or STT4. model.S(600,1505) curated (PR #222)
- H+ + ATP + 1-phosphatidyl-1D-myo-inositol 4-phosphate (1-16:1, 2-16:1) → ADP + 1-phosphatidyl-1D-myo-inositol 4,5-bisphosphate (1-16:1, 2-16:1) in the cytoplasm. PI 4-P 5-kinase (1-16:1, 2-16:1), cell envelope, encoded by MSS4. model.S(600,1553) curated (PR #222)
- 1-phosphatidyl-1D-myo-inositol 4,5-bisphosphate (1-16:1, 2-16:1) + H2O → 2 H+ + 1-phosphatidyl-1D-myo-inositol 4-phosphate (1-16:1, 2-16:1) + phosphate in the cytoplasm. PI 4,5-P2 phosphatase (1-16:1, 2-16:1), cell envelope, encoded by INP51 or INP52 or INP53. model.S(600,1867) curated (PR #222)
- 1-phosphatidyl-1D-myo-inositol 4-phosphate (1-16:1, 2-16:1) + H2O → 2 H+ + 1-phosphatidyl-1D-myo-inositol (1-16:1, 2-16:1) + phosphate in the cytoplasm. PI 4-P phosphatase (1-16:1, 2-16:1), cell envelope, encoded by INP52 or INP53. model.S(600,1819) curated (PR #222)
- H2O + 1-phosphatidyl-1D-myo-inositol 3,5-bisphosphate (1-18:0, 2-16:1) → 2 H+ + phosphate + 1-phosphatidyl-1D-myo-inositol 3-phosphate (1-18:0, 2-16:1) in the cytoplasm. PI 3,5-P2 phosphatase (1-18:0, 2-16:1), cell envelope, encoded by INP52 or INP53. model.S(600,1852) curated (PR #222)
- H2O + 1-phosphatidyl-1D-myo-inositol 3-phosphate (1-18:0, 2-16:1) → 2 H+ + 1-phosphatidyl-1D-myo-inositol (1-18:0, 2-16:1) + phosphate in the cytoplasm. PI 3-P phosphatase (1-18:0, 2-16:1), cell envelope, encoded by INP52 or INP53. model.S(600,1788) curated (PR #222)
- H+ + ATP + 1-phosphatidyl-1D-myo-inositol (1-18:0, 2-16:1) → ADP + 1-phosphatidyl-1D-myo-inositol 4-phosphate (1-18:0, 2-16:1) in the cytoplasm. phosphatidylinositol 4-kinase (1-18:0, 2-16:1), cell envelope, encoded by LSB6 or STT4. model.S(600,1506) curated (PR #222)
- H+ + ATP + 1-phosphatidyl-1D-myo-inositol 4-phosphate (1-18:0, 2-16:1) → ADP + 1-phosphatidyl-1D-myo-inositol 4,5-bisphosphate (1-18:0, 2-16:1) in the cytoplasm. PI 4-P 5-kinase (1-18:0, 2-16:1), cell envelope, encoded by MSS4. model.S(600,1554) curated (PR #222)
- 1-phosphatidyl-1D-myo-inositol 4,5-bisphosphate (1-18:0, 2-16:1) + H2O → 2 H+ + 1-phosphatidyl-1D-myo-inositol 4-phosphate (1-18:0, 2-16:1) + phosphate in the cytoplasm. PI 4,5-P2 phosphatase (1-18:0, 2-16:1), cell envelope, encoded by INP51 or INP52 or INP53. model.S(600,1868) curated (PR #222)
- 1-phosphatidyl-1D-myo-inositol 4-phosphate (1-18:0, 2-16:1) + H2O → 2 H+ + 1-phosphatidyl-1D-myo-inositol (1-18:0, 2-16:1) + phosphate in the cytoplasm. PI 4-P phosphatase (1-18:0, 2-16:1), cell envelope, encoded by INP52 or INP53. model.S(600,1820) curated (PR #222)
- H2O + 1-phosphatidyl-1D-myo-inositol 3,5-bisphosphate (1-18:1, 2-16:1) → 2 H+ + phosphate + 1-phosphatidyl-1D-myo-inositol 3-phosphate (1-18:1, 2-16:1) in the cytoplasm. PI 3,5-P2 phosphatase (1-18:1, 2-16:1), cell envelope, encoded by INP52 or INP53. model.S(600,1853) curated (PR #222)
- H2O + 1-phosphatidyl-1D-myo-inositol 3-phosphate (1-18:1, 2-16:1) → 2 H+ + 1-phosphatidyl-1D-myo-inositol (1-18:1, 2-16:1) + phosphate in the cytoplasm. PI 3-P phosphatase (1-18:1, 2-16:1), cell envelope, encoded by INP52 or INP53. model.S(600,1789) curated (PR #222)
- H+ + ATP + 1-phosphatidyl-1D-myo-inositol (1-18:1, 2-16:1) → ADP + 1-phosphatidyl-1D-myo-inositol 4-phosphate (1-18:1, 2-16:1) in the cytoplasm. phosphatidylinositol 4-kinase (1-18:1, 2-16:1), cell envelope, encoded by LSB6 or STT4. model.S(600,1507) curated (PR #222)
- H+ + ATP + 1-phosphatidyl-1D-myo-inositol 4-phosphate (1-18:1, 2-16:1) → ADP + 1-phosphatidyl-1D-myo-inositol 4,5-bisphosphate (1-18:1, 2-16:1) in the cytoplasm. PI 4-P 5-kinase (1-18:1, 2-16:1), cell envelope, encoded by MSS4. model.S(600,1555) curated (PR #222)
- 1-phosphatidyl-1D-myo-inositol 4,5-bisphosphate (1-18:1, 2-16:1) + H2O → 2 H+ + 1-phosphatidyl-1D-myo-inositol 4-phosphate (1-18:1, 2-16:1) + phosphate in the cytoplasm. PI 4,5-P2 phosphatase (1-18:1, 2-16:1), cell envelope, encoded by INP51 or INP52 or INP53. model.S(600,1869) curated (PR #222)
- 1-phosphatidyl-1D-myo-inositol 4-phosphate (1-18:1, 2-16:1) + H2O → 2 H+ + 1-phosphatidyl-1D-myo-inositol (1-18:1, 2-16:1) + phosphate in the cytoplasm. PI 4-P phosphatase (1-18:1, 2-16:1), cell envelope, encoded by INP52 or INP53. model.S(600,1821) curated (PR #222)
- H2O + 1-phosphatidyl-1D-myo-inositol 3,5-bisphosphate (1-16:0, 2-18:1) → 2 H+ + phosphate + 1-phosphatidyl-1D-myo-inositol 3-phosphate (1-16:0, 2-18:1) in the cytoplasm. PI 3,5-P2 phosphatase (1-16:0, 2-18:1), cell envelope, encoded by INP52 or INP53. model.S(600,1854) curated (PR #222)
- H2O + 1-phosphatidyl-1D-myo-inositol 3-phosphate (1-16:0, 2-18:1) → 2 H+ + 1-phosphatidyl-1D-myo-inositol (1-16:0, 2-18:1) + phosphate in the cytoplasm. PI 3-P phosphatase (1-16:0, 2-18:1), cell envelope, encoded by INP52 or INP53. model.S(600,1790) curated (PR #222)
- H+ + ATP + 1-phosphatidyl-1D-myo-inositol (1-16:0, 2-18:1) → ADP + 1-phosphatidyl-1D-myo-inositol 4-phosphate (1-16:0, 2-18:1) in the cytoplasm. phosphatidylinositol 4-kinase (1-16:0, 2-18:1), cell envelope, encoded by LSB6 or STT4. model.S(600,1508) curated (PR #222)
- H+ + ATP + 1-phosphatidyl-1D-myo-inositol 4-phosphate (1-16:0, 2-18:1) → ADP + 1-phosphatidyl-1D-myo-inositol 4,5-bisphosphate (1-16:0, 2-18:1) in the cytoplasm. PI 4-P 5-kinase (1-16:0, 2-18:1), cell envelope, encoded by MSS4. model.S(600,1556) curated (PR #222)
- 1-phosphatidyl-1D-myo-inositol 4,5-bisphosphate (1-16:0, 2-18:1) + H2O → 2 H+ + 1-phosphatidyl-1D-myo-inositol 4-phosphate (1-16:0, 2-18:1) + phosphate in the cytoplasm. PI 4,5-P2 phosphatase (1-16:0, 2-18:1), cell envelope, encoded by INP51 or INP52 or INP53. model.S(600,1870) curated (PR #222)
- 1-phosphatidyl-1D-myo-inositol 4-phosphate (1-16:0, 2-18:1) + H2O → 2 H+ + 1-phosphatidyl-1D-myo-inositol (1-16:0, 2-18:1) + phosphate in the cytoplasm. PI 4-P phosphatase (1-16:0, 2-18:1), cell envelope, encoded by INP52 or INP53. model.S(600,1822) curated (PR #222)
- H2O + 1-phosphatidyl-1D-myo-inositol 3,5-bisphosphate (1-16:1, 2-18:1) → 2 H+ + phosphate + 1-phosphatidyl-1D-myo-inositol 3-phosphate (1-16:1, 2-18:1) in the cytoplasm. PI 3,5-P2 phosphatase (1-16:1, 2-18:1), cell envelope, encoded by INP52 or INP53. model.S(600,1855) curated (PR #222)
- H2O + 1-phosphatidyl-1D-myo-inositol 3-phosphate (1-16:1, 2-18:1) → 2 H+ + 1-phosphatidyl-1D-myo-inositol (1-16:1, 2-18:1) + phosphate in the cytoplasm. PI 3-P phosphatase (1-16:1, 2-18:1), cell envelope, encoded by INP52 or INP53. model.S(600,1791) curated (PR #222)
- H+ + ATP + 1-phosphatidyl-1D-myo-inositol (1-16:1, 2-18:1) → ADP + 1-phosphatidyl-1D-myo-inositol 4-phosphate (1-16:1, 2-18:1) in the cytoplasm. phosphatidylinositol 4-kinase (1-16:1, 2-18:1), cell envelope, encoded by LSB6 or STT4. model.S(600,1509) curated (PR #222)
- H+ + ATP + 1-phosphatidyl-1D-myo-inositol 4-phosphate (1-16:1, 2-18:1) → ADP + 1-phosphatidyl-1D-myo-inositol 4,5-bisphosphate (1-16:1, 2-18:1) in the cytoplasm. PI 4-P 5-kinase (1-16:1, 2-18:1), cell envelope, encoded by MSS4. model.S(600,1557) curated (PR #222)
- 1-phosphatidyl-1D-myo-inositol 4,5-bisphosphate (1-16:1, 2-18:1) + H2O → 2 H+ + 1-phosphatidyl-1D-myo-inositol 4-phosphate (1-16:1, 2-18:1) + phosphate in the cytoplasm. PI 4,5-P2 phosphatase (1-16:1, 2-18:1), cell envelope, encoded by INP51 or INP52 or INP53. model.S(600,1871) curated (PR #222)
- 1-phosphatidyl-1D-myo-inositol 4-phosphate (1-16:1, 2-18:1) + H2O → 2 H+ + 1-phosphatidyl-1D-myo-inositol (1-16:1, 2-18:1) + phosphate in the cytoplasm. PI 4-P phosphatase (1-16:1, 2-18:1), cell envelope, encoded by INP52 or INP53. model.S(600,1823) curated (PR #222)
- H2O + 1-phosphatidyl-1D-myo-inositol 3,5-bisphosphate (1-18:0, 2-18:1) → 2 H+ + phosphate + 1-phosphatidyl-1D-myo-inositol 3-phosphate (1-18:0, 2-18:1) in the cytoplasm. PI 3,5-P2 phosphatase (1-18:0, 2-18:1), cell envelope, encoded by INP52 or INP53. model.S(600,1856) curated (PR #222)
- H2O + 1-phosphatidyl-1D-myo-inositol 3-phosphate (1-18:0, 2-18:1) → 2 H+ + 1-phosphatidyl-1D-myo-inositol (1-18:0, 2-18:1) + phosphate in the cytoplasm. PI 3-P phosphatase (1-18:0, 2-18:1), cell envelope, encoded by INP52 or INP53. model.S(600,1792) curated (PR #222)
- H+ + ATP + 1-phosphatidyl-1D-myo-inositol (1-18:0, 2-18:1) → ADP + 1-phosphatidyl-1D-myo-inositol 4-phosphate (1-18:0, 2-18:1) in the cytoplasm. phosphatidylinositol 4-kinase (1-18:0, 2-18:1), cell envelope, encoded by LSB6 or STT4. model.S(600,1510) curated (PR #222)
- H+ + ATP + 1-phosphatidyl-1D-myo-inositol 4-phosphate (1-18:0, 2-18:1) → ADP + 1-phosphatidyl-1D-myo-inositol 4,5-bisphosphate (1-18:0, 2-18:1) in the cytoplasm. PI 4-P 5-kinase (1-18:0, 2-18:1), cell envelope, encoded by MSS4. model.S(600,1558) curated (PR #222)
- 1-phosphatidyl-1D-myo-inositol 4,5-bisphosphate (1-18:0, 2-18:1) + H2O → 2 H+ + 1-phosphatidyl-1D-myo-inositol 4-phosphate (1-18:0, 2-18:1) + phosphate in the cytoplasm. PI 4,5-P2 phosphatase (1-18:0, 2-18:1), cell envelope, encoded by INP51 or INP52 or INP53. model.S(600,1872) curated (PR #222)
- 1-phosphatidyl-1D-myo-inositol 4-phosphate (1-18:0, 2-18:1) + H2O → 2 H+ + 1-phosphatidyl-1D-myo-inositol (1-18:0, 2-18:1) + phosphate in the cytoplasm. PI 4-P phosphatase (1-18:0, 2-18:1), cell envelope, encoded by INP52 or INP53. model.S(600,1824) curated (PR #222)
- H2O + 1-phosphatidyl-1D-myo-inositol 3,5-bisphosphate (1-18:1, 2-18:1) → 2 H+ + phosphate + 1-phosphatidyl-1D-myo-inositol 3-phosphate (1-18:1, 2-18:1) in the cytoplasm. PI 3,5-P2 phosphatase (1-18:1, 2-18:1), cell envelope, encoded by INP52 or INP53. model.S(600,1857) curated (PR #222)
- H2O + 1-phosphatidyl-1D-myo-inositol 3-phosphate (1-18:1, 2-18:1) → 2 H+ + 1-phosphatidyl-1D-myo-inositol (1-18:1, 2-18:1) + phosphate in the cytoplasm. PI 3-P phosphatase (1-18:1, 2-18:1), cell envelope, encoded by INP52 or INP53. model.S(600,1793) curated (PR #222)
- H+ + ATP + 1-phosphatidyl-1D-myo-inositol (1-18:1, 2-18:1) → ADP + 1-phosphatidyl-1D-myo-inositol 4-phosphate (1-18:1, 2-18:1) in the cytoplasm. phosphatidylinositol 4-kinase (1-18:1, 2-18:1), cell envelope, encoded by LSB6 or STT4. model.S(600,1511) curated (PR #222)
- H+ + ATP + 1-phosphatidyl-1D-myo-inositol 4-phosphate (1-18:1, 2-18:1) → ADP + 1-phosphatidyl-1D-myo-inositol 4,5-bisphosphate (1-18:1, 2-18:1) in the cytoplasm. PI 4-P 5-kinase (1-18:1, 2-18:1), cell envelope, encoded by MSS4. model.S(600,1559) curated (PR #222)
- 1-phosphatidyl-1D-myo-inositol 4,5-bisphosphate (1-18:1, 2-18:1) + H2O → 2 H+ + 1-phosphatidyl-1D-myo-inositol 4-phosphate (1-18:1, 2-18:1) + phosphate in the cytoplasm. PI 4,5-P2 phosphatase (1-18:1, 2-18:1), cell envelope, encoded by INP51 or INP52 or INP53. model.S(600,1873) curated (PR #222)
- 1-phosphatidyl-1D-myo-inositol 4-phosphate (1-18:1, 2-18:1) + H2O → 2 H+ + 1-phosphatidyl-1D-myo-inositol (1-18:1, 2-18:1) + phosphate in the cytoplasm. PI 4-P phosphatase (1-18:1, 2-18:1), cell envelope, encoded by INP52 or INP53. model.S(600,1825) curated (PR #222)
- H2O + 1-phosphatidyl-1D-myo-inositol 3,5-bisphosphate (1-16:0, 2-16:1) → 2 H+ + phosphate + 1-phosphatidyl-1D-myo-inositol 3-phosphate (1-16:0, 2-16:1) in the cytoplasm. PI 3,5-P2 phosphatase (1-16:0, 2-16:1), cytoplasm, encoded by INP52 or INP53. model.S(601,1858) curated (PR #222)
- H2O + 1-phosphatidyl-1D-myo-inositol 3-phosphate (1-16:0, 2-16:1) → 2 H+ + phosphate + 1-phosphatidyl-1D-myo-inositol (1-16:0, 2-16:1) in the cytoplasm. PI 3-P phosphatase (1-16:0, 2-16:1), cytoplasm, encoded by YMR1 or INP52 or INP53. model.S(601,1794) curated (PR #222)
- H2O + 1-phosphatidyl-1D-myo-inositol 3,5-bisphosphate (1-16:1, 2-16:1) → 2 H+ + phosphate + 1-phosphatidyl-1D-myo-inositol 3-phosphate (1-16:1, 2-16:1) in the cytoplasm. PI 3,5-P2 phosphatase (1-16:1, 2-16:1), cytoplasm, encoded by INP52 or INP53. model.S(601,1859) curated (PR #222)
- H2O + 1-phosphatidyl-1D-myo-inositol 3-phosphate (1-16:1, 2-16:1) → 2 H+ + phosphate + 1-phosphatidyl-1D-myo-inositol (1-16:1, 2-16:1) in the cytoplasm. PI 3-P phosphatase (1-16:1, 2-16:1), cytoplasm, encoded by YMR1 or INP52 or INP53. model.S(601,1795) curated (PR #222)
- H2O + 1-phosphatidyl-1D-myo-inositol 3,5-bisphosphate (1-18:0, 2-16:1) → 2 H+ + phosphate + 1-phosphatidyl-1D-myo-inositol 3-phosphate (1-18:0, 2-16:1) in the cytoplasm. PI 3,5-P2 phosphatase (1-18:0, 2-16:1), cytoplasm, encoded by INP52 or INP53. model.S(601,1860) curated (PR #222)
- H2O + 1-phosphatidyl-1D-myo-inositol 3-phosphate (1-18:0, 2-16:1) → 2 H+ + phosphate + 1-phosphatidyl-1D-myo-inositol (1-18:0, 2-16:1) in the cytoplasm. PI 3-P phosphatase (1-18:0, 2-16:1), cytoplasm, encoded by YMR1 or INP52 or INP53. model.S(601,1796) curated (PR #222)
- H2O + 1-phosphatidyl-1D-myo-inositol 3,5-bisphosphate (1-18:1, 2-16:1) → 2 H+ + phosphate + 1-phosphatidyl-1D-myo-inositol 3-phosphate (1-18:1, 2-16:1) in the cytoplasm. PI 3,5-P2 phosphatase (1-18:1, 2-16:1), cytoplasm, encoded by INP52 or INP53. model.S(601,1861) curated (PR #222)
- H2O + 1-phosphatidyl-1D-myo-inositol 3-phosphate (1-18:1, 2-16:1) → 2 H+ + phosphate + 1-phosphatidyl-1D-myo-inositol (1-18:1, 2-16:1) in the cytoplasm. PI 3-P phosphatase (1-18:1, 2-16:1), cytoplasm, encoded by YMR1 or INP52 or INP53. model.S(601,1797) curated (PR #222)
- H2O + 1-phosphatidyl-1D-myo-inositol 3,5-bisphosphate (1-16:0, 2-18:1) → 2 H+ + phosphate + 1-phosphatidyl-1D-myo-inositol 3-phosphate (1-16:0, 2-18:1) in the cytoplasm. PI 3,5-P2 phosphatase (1-16:0, 2-18:1), cytoplasm, encoded by INP52 or INP53. model.S(601,1862) curated (PR #222)
- H2O + 1-phosphatidyl-1D-myo-inositol 3-phosphate (1-16:0, 2-18:1) → 2 H+ + phosphate + 1-phosphatidyl-1D-myo-inositol (1-16:0, 2-18:1) in the cytoplasm. PI 3-P phosphatase (1-16:0, 2-18:1), cytoplasm, encoded by YMR1 or INP52 or INP53. model.S(601,1798) curated (PR #222)
- H2O + 1-phosphatidyl-1D-myo-inositol 3,5-bisphosphate (1-16:1, 2-18:1) → 2 H+ + phosphate + 1-phosphatidyl-1D-myo-inositol 3-phosphate (1-16:1, 2-18:1) in the cytoplasm. PI 3,5-P2 phosphatase (1-16:1, 2-18:1), cytoplasm, encoded by INP52 or INP53. model.S(601,1863) curated (PR #222)
- H2O + 1-phosphatidyl-1D-myo-inositol 3-phosphate (1-16:1, 2-18:1) → 2 H+ + phosphate + 1-phosphatidyl-1D-myo-inositol (1-16:1, 2-18:1) in the cytoplasm. PI 3-P phosphatase (1-16:1, 2-18:1), cytoplasm, encoded by YMR1 or INP52 or INP53. model.S(601,1799) curated (PR #222)
- H2O + 1-phosphatidyl-1D-myo-inositol 3,5-bisphosphate (1-18:0, 2-18:1) → 2 H+ + phosphate + 1-phosphatidyl-1D-myo-inositol 3-phosphate (1-18:0, 2-18:1) in the cytoplasm. PI 3,5-P2 phosphatase (1-18:0, 2-18:1), cytoplasm, encoded by INP52 or INP53. model.S(601,1864) curated (PR #222)
- H2O + 1-phosphatidyl-1D-myo-inositol 3-phosphate (1-18:0, 2-18:1) → 2 H+ + phosphate + 1-phosphatidyl-1D-myo-inositol (1-18:0, 2-18:1) in the cytoplasm. PI 3-P phosphatase (1-18:0, 2-18:1), cytoplasm, encoded by YMR1 or INP52 or INP53. model.S(601,1800) curated (PR #222)
- H2O + 1-phosphatidyl-1D-myo-inositol 3,5-bisphosphate (1-18:1, 2-18:1) → 2 H+ + phosphate + 1-phosphatidyl-1D-myo-inositol 3-phosphate (1-18:1, 2-18:1) in the cytoplasm. PI 3,5-P2 phosphatase (1-18:1, 2-18:1), cytoplasm, encoded by INP52 or INP53. model.S(601,1865) curated (PR #222)
- H2O + 1-phosphatidyl-1D-myo-inositol 3-phosphate (1-18:1, 2-18:1) → 2 H+ + phosphate + 1-phosphatidyl-1D-myo-inositol (1-18:1, 2-18:1) in the cytoplasm. PI 3-P phosphatase (1-18:1, 2-18:1), cytoplasm, encoded by YMR1 or INP52 or INP53. model.S(601,1801) curated (PR #222)
- H2O + 1-phosphatidyl-1D-myo-inositol 4,5-bisphosphate (1-16:0, 2-16:1) → 2 H+ + phosphate + 1-phosphatidyl-1D-myo-inositol 4-phosphate (1-16:0, 2-16:1) in the cytoplasm. PI 4,5-P2 phosphatase (1-16:0, 2-16:1), cytoplasm, encoded by INP51 or INP52 or INP53. model.S(601,1874) curated (PR #222)
- H2O + 1-phosphatidyl-1D-myo-inositol 4-phosphate (1-16:0, 2-16:1) → 2 H+ + phosphate + 1-phosphatidyl-1D-myo-inositol (1-16:0, 2-16:1) in the cytoplasm. PI 4-P phosphatase (1-16:0, 2-16:1), cytoplasm, encoded by INP52 or INP53. model.S(601,1826) curated (PR #222)
- H2O + 1-phosphatidyl-1D-myo-inositol 4,5-bisphosphate (1-16:1, 2-16:1) → 2 H+ + phosphate + 1-phosphatidyl-1D-myo-inositol 4-phosphate (1-16:1, 2-16:1) in the cytoplasm. PI 4,5-P2 phosphatase (1-16:1, 2-16:1), cytoplasm, encoded by INP51 or INP52 or INP53. model.S(601,1875) curated (PR #222)
- H2O + 1-phosphatidyl-1D-myo-inositol 4-phosphate (1-16:1, 2-16:1) → 2 H+ + phosphate + 1-phosphatidyl-1D-myo-inositol (1-16:1, 2-16:1) in the cytoplasm. PI 4-P phosphatase (1-16:1, 2-16:1), cytoplasm, encoded by INP52 or INP53. model.S(601,1827) curated (PR #222)
- H2O + 1-phosphatidyl-1D-myo-inositol 4,5-bisphosphate (1-18:0, 2-16:1) → 2 H+ + phosphate + 1-phosphatidyl-1D-myo-inositol 4-phosphate (1-18:0, 2-16:1) in the cytoplasm. PI 4,5-P2 phosphatase (1-18:0, 2-16:1), cytoplasm, encoded by INP51 or INP52 or INP53. model.S(601,1876) curated (PR #222)
- H2O + 1-phosphatidyl-1D-myo-inositol 4-phosphate (1-18:0, 2-16:1) → 2 H+ + phosphate + 1-phosphatidyl-1D-myo-inositol (1-18:0, 2-16:1) in the cytoplasm. PI 4-P phosphatase (1-18:0, 2-16:1), cytoplasm, encoded by INP52 or INP53. model.S(601,1828) curated (PR #222)
- H2O + 1-phosphatidyl-1D-myo-inositol 4,5-bisphosphate (1-18:1, 2-16:1) → 2 H+ + phosphate + 1-phosphatidyl-1D-myo-inositol 4-phosphate (1-18:1, 2-16:1) in the cytoplasm. PI 4,5-P2 phosphatase (1-18:1, 2-16:1), cytoplasm, encoded by INP51 or INP52 or INP53. model.S(601,1877) curated (PR #222)
- H2O + 1-phosphatidyl-1D-myo-inositol 4-phosphate (1-18:1, 2-16:1) → 2 H+ + phosphate + 1-phosphatidyl-1D-myo-inositol (1-18:1, 2-16:1) in the cytoplasm. PI 4-P phosphatase (1-18:1, 2-16:1), cytoplasm, encoded by INP52 or INP53. model.S(601,1829) curated (PR #222)
- H2O + 1-phosphatidyl-1D-myo-inositol 4,5-bisphosphate (1-16:0, 2-18:1) → 2 H+ + phosphate + 1-phosphatidyl-1D-myo-inositol 4-phosphate (1-16:0, 2-18:1) in the cytoplasm. PI 4,5-P2 phosphatase (1-16:0, 2-18:1), cytoplasm, encoded by INP51 or INP52 or INP53. model.S(601,1878) curated (PR #222)
- H2O + 1-phosphatidyl-1D-myo-inositol 4-phosphate (1-16:0, 2-18:1) → 2 H+ + phosphate + 1-phosphatidyl-1D-myo-inositol (1-16:0, 2-18:1) in the cytoplasm. PI 4-P phosphatase (1-16:0, 2-18:1), cytoplasm, encoded by INP52 or INP53. model.S(601,1830) curated (PR #222)
- H2O + 1-phosphatidyl-1D-myo-inositol 4,5-bisphosphate (1-16:1, 2-18:1) → 2 H+ + phosphate + 1-phosphatidyl-1D-myo-inositol 4-phosphate (1-16:1, 2-18:1) in the cytoplasm. PI 4,5-P2 phosphatase (1-16:1, 2-18:1), cytoplasm, encoded by INP51 or INP52 or INP53. model.S(601,1879) curated (PR #222)
- H2O + 1-phosphatidyl-1D-myo-inositol 4-phosphate (1-16:1, 2-18:1) → 2 H+ + phosphate + 1-phosphatidyl-1D-myo-inositol (1-16:1, 2-18:1) in the cytoplasm. PI 4-P phosphatase (1-16:1, 2-18:1), cytoplasm, encoded by INP52 or INP53. model.S(601,1831) curated (PR #222)
- H2O + 1-phosphatidyl-1D-myo-inositol 4,5-bisphosphate (1-18:0, 2-18:1) → 2 H+ + phosphate + 1-phosphatidyl-1D-myo-inositol 4-phosphate (1-18:0, 2-18:1) in the cytoplasm. PI 4,5-P2 phosphatase (1-18:0, 2-18:1), cytoplasm, encoded by INP51 or INP52 or INP53. model.S(601,1880) curated (PR #222)
- H2O + 1-phosphatidyl-1D-myo-inositol 4-phosphate (1-18:0, 2-18:1) → 2 H+ + phosphate + 1-phosphatidyl-1D-myo-inositol (1-18:0, 2-18:1) in the cytoplasm. PI 4-P phosphatase (1-18:0, 2-18:1), cytoplasm, encoded by INP52 or INP53. model.S(601,1832) curated (PR #222)
- H2O + 1-phosphatidyl-1D-myo-inositol 4,5-bisphosphate (1-18:1, 2-18:1) → 2 H+ + phosphate + 1-phosphatidyl-1D-myo-inositol 4-phosphate (1-18:1, 2-18:1) in the cytoplasm. PI 4,5-P2 phosphatase (1-18:1, 2-18:1), cytoplasm, encoded by INP51 or INP52 or INP53. model.S(601,1881) curated (PR #222)
- H2O + 1-phosphatidyl-1D-myo-inositol 4-phosphate (1-18:1, 2-18:1) → 2 H+ + phosphate + 1-phosphatidyl-1D-myo-inositol (1-18:1, 2-18:1) in the cytoplasm. PI 4-P phosphatase (1-18:1, 2-18:1), cytoplasm, encoded by INP52 or INP53. model.S(601,1833) curated (PR #222)